Psychrobacter_sp_A1_bc48_testmultiplegenomes (TheMEMOLab/SalmonMicrobialGenomeAtlas_SMGA): CoA synthesis
Organism: an organism or community that the file does not name
10 reactions and 6 genes.

1. acyl-carrier protein synthase (ACPS1), EC 2.7.8.7
   apoprotein + CoA -> acyl carrier protein + H+ + adenosine 3,5-bismonophosphate(4-)  (cytosol)

2. 3-methyl-2-oxobutanoate hydroxymethyltransferase (MOHMT), EC 2.1.2.11
   3-methyl-2-oxobutanoate + H2O + 5,10-Methylenetetrahydrofolate -> 2-Dehydropantoate + 5,6,7,8-Tetrahydrofolate  (cytosol)
   Genes: Psychrobacter_sp._A1_bc48__testmultiplegenomes.RAST.CDS.392

3. pantothenate synthase (PANTS), EC 6.3.2.1
   beta-alanine + ATP + (R)-Pantoate -> AMP + H+ + (R)-Pantothenate + Diphosphate  (cytosol)
   Genes: Psychrobacter_sp._A1_bc48__testmultiplegenomes.RAST.CDS.393

4. Pantothenate Kinase (PNTK), EC 2.7.1.33
   ATP + (R)-Pantothenate -> D-4-Phosphopantothenate + ADP + H+  (cytosol)
   Genes: Psychrobacter_sp._A1_bc48__testmultiplegenomes.RAST.CDS.666

5. Phosphopantothenate-Cysteine Ligase (PPNCL3), EC 6.3.2, 6.3.2.5
   D-4-Phosphopantothenate + ATP + L-cysteine -> N-((R)-4-Phosphopantothenoyl)-L-cysteine + AMP + H+ + Diphosphate  (cytosol)
   Genes: Psychrobacter_sp._A1_bc48__testmultiplegenomes.RAST.CDS.2879

6. Phosphopantothenoylcysteine Decarboxylase (PPCDC), EC 4.1.1.36
   N-((R)-4-Phosphopantothenoyl)-L-cysteine + H+ -> CO2 + Pantetheine 4-phosphate  (cytosol)
   Genes: Psychrobacter_sp._A1_bc48__testmultiplegenomes.RAST.CDS.2879

7. Phosphopantetheine Adenylyltransferase (Ec 2.7.7.3) (PTPAT)
   ATP + H+ + Pantetheine 4-phosphate -> Dephospho-CoA + Diphosphate  (cytosol)
   Genes: Psychrobacter_sp._A1_bc48__testmultiplegenomes.RAST.CDS.682

8. Dephospho Coenzyme A Kinase (DPCOAK), EC 2.7.1.24
   ATP + Dephospho-CoA -> ADP + CoA + H+  (cytosol)
   Genes: Psychrobacter_sp._A1_bc48__testmultiplegenomes.RAST.CDS.290

9. ATP:Pantothenate 4-Phosphotransferase (r0578)
   ATP + pantetheine <-> ADP + H+ + Pantetheine 4-phosphate  (cytosol)
   Genes: Psychrobacter_sp._A1_bc48__testmultiplegenomes.RAST.CDS.666

10. (R)-4-Phosphopantothenate:L-Cysteine Ligase Ec:6.3.2.5 (r0671)
   D-4-Phosphopantothenate + CTP + L-cysteine -> N-((R)-4-Phosphopantothenoyl)-L-cysteine + CMP + H+ + Diphosphate  (cytosol)
   Genes: Psychrobacter_sp._A1_bc48__testmultiplegenomes.RAST.CDS.2879